One subsystem of Path2Models BMID000000140927, a genome-scale metabolic model of Streptococcus pyogenes serotype M2 (strain MGAS10270): 2 reactions and 2 genes.
The model assigns no subsystems; reactions are grouped by the KEGG pathway of their KEGG reaction, so a group may be only a fragment of its pathway. Arrows are two-way because the pipeline did not curate directions.

1. retinol:NAD+ oxidoreductase, EC 1.1.1.1, 1.1.1.105
   H(+) + NADH(2-) + retinal <=> all-trans-retinol + NAD(+)  (intracellular)
   Genes: MGAS10270_Spy0043 or MGAS10270_Spy0950
   KEGG R02124

2. retinol: NADP+ oxidoreductase, EC 1.1.1.-, 1.1.1.105, 1.1.1.300
   H(+) + retinal + NADPH <=> all-trans-retinol + NADP(+)  (intracellular)
   Genes: MGAS10270_Spy0043 or MGAS10270_Spy0950
   KEGG R08379

Subsystem: Retinol metabolism